One subsystem of KBase model GCF_000626675.1, a genome-scale metabolic model of Corynebacterium glyciniphilum AJ 3170: 15 reactions and 13 genes.
The model file names no subsystems; reactions are grouped by the subsystem or pathway that their identifiers have in BiGG, VMH, KEGG or MetaCyc, so a group may be only a fragment of its pathway.

1. acetyl-CoA:L-serine O-acetyltransferase, EC 2.3.1.30
   Acetyl-CoA + L-Serine => CoA + O-Acetyl-L-serine  (cytosol)
   Genes: CGLY_RS13070

2. O3-acetyl-L-serine:hydrogen-sulfide 2-amino-2-carboxyethyltransferase, EC 2.5.1.47, 2.5.1.65
   H2S + O-Acetyl-L-serine => Acetate + L-Cysteine  (cytosol)
   Genes: CGLY_RS13065 or CGLY_RS13005

3. L-Cysteine hydrogen-sulfide-lyase (deaminating; pyruvate-forming), EC 4.1.99.1, 4.4.1.1, 4.4.1.28
   H2O + L-Cysteine => NH3 + Pyruvate + H+ + H2S  (cytosol)
   Genes: CGLY_RS01110

4. O4-succinyl-L-homoserine:hydrogen sulfide S-(3-amino-3-carboxypropyl)transferase, EC 2.5.1.-, 2.5.1.48
   H2S + O-Succinyl-L-homoserine => Succinate + Homocysteine  (cytosol)
   Genes: CGLY_RS04240

5. S-Adenosyl-L-methionine:L-homocysteine S-methyltransferase, EC 2.1.1.10
   S-Adenosyl-L-methionine + Homocysteine => S-Adenosyl-homocysteine + L-Methionine + H+  (cytosol)
   Genes: CGLY_RS10665

6. S-Adenosyl-L-homocysteine homocysteinylribohydrolase, EC 3.2.2.9
   H2O + S-Adenosyl-homocysteine <=> Adenine + S-Ribosylhomocysteine  (cytosol)
   Genes: CGLY_RS03835

7. Methylthioadenosine methylthioribohydrolase, EC 3.2.2.16, 3.2.2.9
   H2O + 5-Methylthioadenosine <=> Adenine + 5-Methylthio-D-ribose  (cytosol)
   Genes: CGLY_RS03835

8. S-Adenosyl-L-homocysteine hydrolase, EC 3.3.1.1
   H2O + S-Adenosyl-homocysteine <=> Homocysteine + Adenosine  (cytosol)
   Genes: CGLY_RS04595

9. 5-Methyltetrahydropteroyltri-L-glutamate:L-homocysteine S-methyltransferase, EC 2.1.1.14
   Homocysteine + 5-Methyltetrahydropteroyltri-L-glutamate <=> L-Methionine + Tetrahydropteroyltri-L-glutamate  (cytosol)
   Genes: CGLY_RS14115

10. ATP:L-methionine S-adenosyltransferase, EC 2.5.1.6
   H2O + ATP + L-Methionine => Phosphate + PPi + S-Adenosyl-L-methionine + H+  (cytosol)
   Genes: CGLY_RS08425

11. L-methionine:oxidized-thioredoxin S-oxidoreductase, EC 1.8.4.13, 1.8.4.14
   H2O + L-Methionine + trdox <=> L-Methionine S-oxide + trdrd  (cytosol)
   Genes: CGLY_RS15500

12. O-acetyl-L-homoserine acetate-lyase (L-homocysteine forming)
   H2S2O3 + O-Acetyl-L-homoserine + trdrd => Acetate + H+ + Sulfite + Homocysteine + trdox  (cytosol)
   Genes: CGLY_RS04240

13. 5-Methyltetrahydrofolate:L-homocysteine S-methyltransferase, EC 2.1.1.13
   Homocysteine + 5-Methyltetrahydrofolate => L-Methionine + Tetrahydrofolate  (cytosol)

14. O-acetyl-L-homoserine:hydrogen sulfide S-(3-amino-3-carboxypropyl)transferase, EC 2.5.1.49, 4.2.99.10
   H2S + O-Acetyl-L-homoserine => Acetate + Homocysteine  (cytosol)
   Genes: CGLY_RS04240

15. Acetyl-CoA:L-homoserine O-acetyltransferase, EC 2.3.1.31
   Acetyl-CoA + L-Homoserine => CoA + O-Acetyl-L-homoserine  (cytosol)
   Genes: CGLY_RS04235 and CGLY_RS08970

Subsystem: Cysteine and methionine metabolism